# Metabolic pathways - Pseudoalteromonas issachenkonii (part 2 of 3)
KEGG pathway pia01100
Organism: Pseudoalteromonas issachenkonii (Prokaryotes > Bacteria > other Gammaproteobacteria > Pseudoalteromonas)
Derived from the reference map by orthology, which does not show that the pathway is active here.
Only part of this genome's gene assignments is listed here.

[Phosphatidylethanolamine (PE) biosynthesis, PA => PS => PE (module M00093, complete in this genome)]
(2) CDP-diacylglycerol <=> Phosphatidylserine. CDP-diacylglycerol + L-Serine <=> CMP + Phosphatidylserine (R01800, EC 2.7.8.8). Catalysed by CDP-diacylglycerol---serine O-phosphatidyltransferase: PI2015_1278.
(3) Phosphatidylserine <=> Phosphatidylethanolamine. Reaction R02055.

[UDP-ManNAcA biosynthesis, UDP-GlcNAc => UDP-ManNAcA (module M01014, complete in this genome)]
(1) UDP-N-acetyl-alpha-D-glucosamine <=> UDP-N-acetyl-D-mannosamine (R00420, EC 5.1.3.14). Catalysed by UDP-N-acetylglucosamine 2-epimerase (non-hydrolysing): PI2015_0468, PI2015_1228.
(2) UDP-N-acetyl-D-mannosamine <=> UDP-N-acetyl-D-mannosaminouronate. UDP-N-acetyl-D-mannosamine + 2 NAD+ + H2O <=> UDP-N-acetyl-D-mannosaminouronate + 2 NADH + 2 H+ (R03317, EC 1.1.1.336). Catalysed by UDP-N-acetyl-D-mannosaminuronic acid dehydrogenase: PI2015_0469, PI2015_1229.

[Reductive pentose phosphate cycle (Calvin cycle) (module M00165, partly present)]
(1) CO2 + D-Ribulose 1,5-bisphosphate <=> 3-Phospho-D-glycerate. Reaction R00024.
(2) 3-Phospho-D-glycerate <=> 3-Phospho-D-glyceroyl phosphate. Reaction R01512 (PI2015_2411), as in step 7 of module M00001.
(3) 3-Phospho-D-glyceroyl phosphate <=> D-Glyceraldehyde 3-phosphate. Reaction R01061 (PI2015_1115, PI2015_1353), as in step 6 of module M00001.
(4) D-Glyceraldehyde 3-phosphate <=> Glycerone phosphate. Reaction R01015 (PI2015_2114), as in step 5 of module M00001.
(5) D-Glyceraldehyde 3-phosphate + Glycerone phosphate <=> D-Fructose 1,6-bisphosphate. Reaction R01068 (PI2015_1882, PI2015_2410), as in step 4 of module M00001.
(6) D-Fructose 1,6-bisphosphate <=> D-Fructose 6-phosphate. D-Fructose 1,6-bisphosphate + H2O <=> D-Fructose 6-phosphate + Orthophosphate (R00762, EC 3.1.3.11). Catalysed by fructose-1,6-bisphosphatase I: PI2015_0370, PI2015_1881.
(7) D-Fructose 6-phosphate + D-Glyceraldehyde 3-phosphate <=> D-Erythrose 4-phosphate + D-Xylulose 5-phosphate. Reaction R01067 (PI2015_2326), as in step 1 of module M00007.
(8) D-Erythrose 4-phosphate + Glycerone phosphate <=> Sedoheptulose 1,7-bisphosphate. Sedoheptulose 1,7-bisphosphate <=> Glycerone phosphate + D-Erythrose 4-phosphate (R01829, EC 4.1.2.13). Catalysed by fructose-bisphosphate aldolase, class II: PI2015_1882, PI2015_2410.
(9) From the product of step 7: D-Erythrose 4-phosphate + D-Fructose 6-phosphate <=> Sedoheptulose 7-phosphate + D-Glyceraldehyde 3-phosphate. Reaction R08575.
(10) From the product of step 8: Sedoheptulose 1,7-bisphosphate <=> Sedoheptulose 7-phosphate. Reaction R01845.
(11) Sedoheptulose 7-phosphate + D-Glyceraldehyde 3-phosphate <=> D-Ribose 5-phosphate + D-Xylulose 5-phosphate. Reaction R01641 (PI2015_2326), as in step 3 of module M00007.
(12) D-Ribose 5-phosphate <=> D-Ribulose 5-phosphate. Reaction R01056.
(13) From the product of step 11: D-Xylulose 5-phosphate <=> D-Ribulose 5-phosphate. Reaction R01529 (PI2015_0309), as in step 4 of module M00007.
(14) D-Ribulose 5-phosphate <=> D-Ribulose 1,5-bisphosphate. Reaction R01523.

[Ornithine-ammonia cycle (module M00978, partly present)]
(1) Ammonia <=> L-Glutamine. ATP + L-Glutamate + Ammonia <=> ADP + Orthophosphate + L-Glutamine (R00253, EC 6.3.1.2). Catalysed by glutamine synthetase: PI2015_0180.
(2) L-Glutamine <=> Carbamoyl phosphate. 2 ATP + L-Glutamine + HCO3- + H2O <=> 2 ADP + Orthophosphate + L-Glutamate + Carbamoyl phosphate (R00575, EC 6.3.5.5). Catalysed by carbamoyl-phosphate synthase large subunit: PI2015_1731, PI2015_2212; carbamoyl-phosphate synthase small subunit: PI2015_1732.
(3) Carbamoyl phosphate <=> L-Citrulline. Reaction R01398 (PI2015_0778), as in step 1 of module M00844.
(4) L-Citrulline <=> N-(L-Arginino)succinate. Reaction R01954 (PI2015_0779), as in step 2 of module M00844.
(5) N-(L-Arginino)succinate <=> L-Arginine. Reaction R01086 (PI2015_0780), as in step 3 of module M00844.
(6) L-Arginine <=> CO2 + Ammonia. Reaction R13308.

[Pyrimidine ribonucleotide biosynthesis, UMP => UDP/UTP,CDP/CTP (module M00052, partly present)]
(1) UMP <=> UDP. Reaction R00158.
(2) UDP <=> UTP. ATP + UDP <=> ADP + UTP (R00156, EC 2.7.4.6). Catalysed by nucleoside-diphosphate kinase: PI2015_3216.
(3) UTP <=> CTP. ATP + UTP + Ammonia <=> ADP + Orthophosphate + CTP (R00571, EC 6.3.4.2). Catalysed by CTP synthase: PI2015_2264. Alternatively: ATP + UTP + L-Glutamine + H2O <=> ADP + Orthophosphate + CTP + L-Glutamate (R00573, EC 6.3.4.2). Catalysed by CTP synthase: PI2015_2264.
(4) CTP <=> CDP. ATP + CDP <=> ADP + CTP (R00570, EC 2.7.4.6). Catalysed by nucleoside-diphosphate kinase: PI2015_3216.

[Tyrosine degradation, tyrosine => homogentisate (module M00044, partly present)]
(1) L-Tyrosine <=> 3-(4-Hydroxyphenyl)pyruvate. L-Tyrosine + 2-Oxoglutarate <=> 3-(4-Hydroxyphenyl)pyruvate + L-Glutamate (R00734, EC 2.6.1.1). Catalysed by aspartate aminotransferase: PI2015_1002.
(2) 3-(4-Hydroxyphenyl)pyruvate <=> Homogentisate. 3-(4-Hydroxyphenyl)pyruvate + Oxygen <=> Homogentisate + CO2 (R02521, EC 1.13.11.27). Catalysed by 4-hydroxyphenylpyruvate dioxygenase: PI2015_0950.
(3) Homogentisate <=> 4-Maleylacetoacetate. Reaction R02519.
(4) 4-Maleylacetoacetate <=> 4-Fumarylacetoacetate (R03181, EC 5.2.1.2). Catalysed by maleylacetoacetate isomerase: PI2015_3425.
(5) 4-Fumarylacetoacetate <=> Acetoacetate + Fumarate. Acetoacetate + Fumarate <=> 4-Fumarylacetoacetate + H2O (R01364, EC 3.7.1.2). Catalysed by fumarylacetoacetase: PI2015_0949.

[Siroheme biosynthesis, glutamyl-tRNA => siroheme (module M00846, partly present)]
(1) L-Glutamyl-tRNA(Glu) <=> (S)-4-Amino-5-oxopentanoate. Reaction R04109.
(2) (S)-4-Amino-5-oxopentanoate <=> 5-Aminolevulinate. 5-Aminolevulinate <=> (S)-4-Amino-5-oxopentanoate (R02272, EC 5.4.3.8). Catalysed by glutamate-1-semialdehyde 2,1-aminomutase: PI2015_0812.
(3) 5-Aminolevulinate <=> Porphobilinogen. 2 5-Aminolevulinate <=> Porphobilinogen + 2 H2O (R00036, EC 4.2.1.24). Catalysed by porphobilinogen synthase: PI2015_2952.
(4) Porphobilinogen <=> Hydroxymethylbilane. Reaction R00084.
(5) Hydroxymethylbilane <=> Uroporphyrinogen III. Hydroxymethylbilane <=> Uroporphyrinogen III + H2O (R03165, EC 4.2.1.75). Catalysed by uroporphyrinogen III methyltransferase / synthase: PI2015_0099.
(6) Uroporphyrinogen III <=> Precorrin 2. 2 S-Adenosyl-L-methionine + Uroporphyrinogen III <=> 2 S-Adenosyl-L-homocysteine + Precorrin 2 (R03194, EC 2.1.1.107). Catalysed by uroporphyrinogen III methyltransferase / synthase: PI2015_0099.
(7) Precorrin 2 <=> Sirohydrochlorin. Reaction R03947.
(8) Sirohydrochlorin <=> Siroheme. Reaction R02864.

[Glycine cleavage system (module M00621, partly present)]
(1) Glycine + Lipoylprotein <=> [Protein]-S8-aminomethyldihydrolipoyllysine + CO2. Reaction R03425.
(2) [Protein]-S8-aminomethyldihydrolipoyllysine + Tetrahydrofolate <=> Dihydrolipoylprotein + 5,10-Methylenetetrahydrofolate + Ammonia (R04125, EC 2.1.2.10). Catalysed by glycine cleavage system T protein (aminomethyltransferase): PI2015_0559.
(3) Dihydrolipoylprotein <=> Lipoylprotein. Dihydrolipoylprotein + NAD+ <=> Lipoylprotein + NADH + H+ (R03815, EC 1.8.1.4). Catalysed by dihydrolipoyl dehydrogenase: PI2015_2243, PI2015_2640.
(4) From the substrate of step 2: Glycine + Tetrahydrofolate <=> Ammonia + 5,10-Methylenetetrahydrofolate. Glycine + Tetrahydrofolate + NAD+ <=> 5,10-Methylenetetrahydrofolate + Ammonia + CO2 + NADH + H+ (R01221, EC 1.4.1.27). Catalysed by dihydrolipoyl dehydrogenase: PI2015_2243, PI2015_2640; glycine cleavage system T protein (aminomethyltransferase): PI2015_0559.

[Serine biosynthesis, glycerate-3P => serine (module M00020, partly present)]
(1) 3-Phospho-D-glycerate <=> 3-Phosphonooxypyruvate. 3-Phospho-D-glycerate + NAD+ <=> 3-Phosphonooxypyruvate + NADH + H+ (R01513, EC 1.1.1.95). Catalysed by D-3-phosphoglycerate dehydrogenase / 2-oxoglutarate reductase: PI2015_2331.
(2) 3-Phosphonooxypyruvate <=> O-Phospho-L-serine. O-Phospho-L-serine + 2-Oxoglutarate <=> 3-Phosphonooxypyruvate + L-Glutamate (R04173, EC 2.6.1.52). Catalysed by phosphoserine aminotransferase: PI2015_1420.
(3) O-Phospho-L-serine <=> L-Serine. Reaction R00582.

[C10-C20 isoprenoid biosynthesis, bacteria (module M00364, partly present)]
(1) Dimethylallyl diphosphate + Isopentenyl diphosphate <=> Geranyl diphosphate. Dimethylallyl diphosphate + Isopentenyl diphosphate <=> Diphosphate + Geranyl diphosphate (R01658, EC 2.5.1.1). Catalysed by farnesyl diphosphate synthase: PI2015_0724.
(2) Geranyl diphosphate + Isopentenyl diphosphate <=> trans,trans-Farnesyl diphosphate. Geranyl diphosphate + Isopentenyl diphosphate <=> Diphosphate + trans,trans-Farnesyl diphosphate (R02003, EC 2.5.1.10). Catalysed by farnesyl diphosphate synthase: PI2015_0724.
(3) trans,trans-Farnesyl diphosphate + Isopentenyl diphosphate <=> Geranylgeranyl diphosphate. Reaction R02061.

[Guanine ribonucleotide biosynthesis, IMP => GDP,GTP (module M00050, partly present)]
(1) IMP <=> Xanthosine 5'-phosphate. IMP + NAD+ + H2O <=> Xanthosine 5'-phosphate + NADH + H+ (R01130, EC 1.1.1.205). Catalysed by IMP dehydrogenase: PI2015_2348.
(2) Xanthosine 5'-phosphate <=> GMP. Reaction R01230 or R01231.
(3) GMP <=> GDP. Reaction R00332.
(4) GDP <=> GTP. ATP + GDP <=> ADP + GTP (R00330, EC 2.7.4.6). Catalysed by nucleoside-diphosphate kinase: PI2015_3216.

[Polyamine biosynthesis, arginine => agmatine => putrescine => spermidine (module M00133, partly present)]
(1) L-Arginine <=> Agmatine. L-Arginine <=> Agmatine + CO2 (R00566, EC 4.1.1.19). Catalysed by arginine decarboxylase: PI2015_1906.
(2) Agmatine <=> Putrescine. Agmatine + H2O <=> Putrescine + Urea (R01157, EC 3.5.3.11). Catalysed by agmatinase: PI2015_3414.
(3) New starting compound: S-Adenosyl-L-methionine <=> S-Adenosylmethioninamine. Reaction R00178.
(4) S-Adenosylmethioninamine + Putrescine <=> Spermidine. Reaction R01920.

[Acylglycerol degradation (module M00098, partly present)]
(1) Triacylglycerol <=> 1,2-Diacyl-sn-glycerol. Triacylglycerol + H2O <=> 1,2-Diacyl-sn-glycerol + Fatty acid (R02250, EC 3.1.1.3). Catalysed by triacylglycerol lipase: PI2015_3284.
(2) 1,2-Diacyl-sn-glycerol <=> 1-Acylglycerol. 1,2-Diacyl-sn-glycerol + H2O <=> 1-Acylglycerol + Fatty acid (R02687, EC 3.1.1.3). Catalysed by triacylglycerol lipase: PI2015_3284.
(3) 1-Acylglycerol <=> Glycerol. Reaction R01351.

[Glycogen degradation, glycogen => glucose-6P (module M00855, partly present)]
(1) Starch <=> D-Glucose 1-phosphate. Starch + Orthophosphate <=> Amylose + D-Glucose 1-phosphate (R02111, EC 2.4.1.1). Catalysed by glycogen phosphorylase: PI2015_3524; 4-alpha-glucanotransferase: PI2015_3521.
(2) D-Glucose 1-phosphate <=> D-Glucose 6-phosphate (R08639, EC 5.4.2.2). Catalysed by phosphoglucomutase: PI2015_1553.

[Further reactions]
  Acetyl-CoA <=> Malonyl-CoA. ATP + Acetyl-CoA + HCO3- <=> ADP + Orthophosphate + Malonyl-CoA (R00742, EC 6.4.1.2). Catalysed by acetyl-CoA carboxylase carboxyl transferase subunit beta: PI2015_2091.
  3-Hydroxypropionyl-CoA <=> Propenoyl-CoA. 3-Hydroxypropionyl-CoA <=> Propenoyl-CoA + H2O (R03045, EC 4.2.1.17). Catalysed by 3-hydroxyacyl-CoA dehydrogenase / enoyl-CoA hydratase / 3-hydroxybutyryl-CoA epimerase: PI2015_1012.
  Succinate <=> Fumarate. Quinone + Succinate <=> Hydroquinone + Fumarate (R02164, EC 1.3.5.1). Catalysed by succinate dehydrogenase flavoprotein subunit: PI2015_1567; succinate dehydrogenase membrane anchor subunit: PI2015_1568.
  3-Oxo-OPC8-CoA <=> OPC6-CoA. OPC6-CoA + Acetyl-CoA <=> CoA + 3-Oxo-OPC8-CoA (R07891, EC 2.3.1.16). Catalysed by acetyl-CoA acyltransferase: PI2015_1011.
  3-Oxo-OPC6-CoA <=> OPC4-CoA. OPC4-CoA + Acetyl-CoA <=> CoA + 3-Oxo-OPC6-CoA (R07895, EC 2.3.1.16). Catalysed by acetyl-CoA acyltransferase: PI2015_1011.
  3-Oxo-OPC4-CoA <=> (+)-7-Isojasmonic acid CoA. (+)-7-Isojasmonic acid CoA + Acetyl-CoA <=> CoA + 3-Oxo-OPC4-CoA (R07899, EC 2.3.1.16). Catalysed by acetyl-CoA acyltransferase: PI2015_1011.
  Pyruvate <=> Phosphoenolpyruvate. ATP + Pyruvate + H2O <=> AMP + Phosphoenolpyruvate + Orthophosphate (R00199, EC 2.7.9.2). Catalysed by pyruvate, water dikinase: PI2015_3645.
  2-Oxoglutarate <=> L-Glutamate. L-Glutamate + NADP+ + H2O <=> 2-Oxoglutarate + Ammonia + NADPH + H+ (R00248, EC 1.4.1.13, 1.4.1.4). Catalysed by glutamate dehydrogenase (NADP+): PI2015_1385; glutamate synthase (NADPH) large chain: PI2015_1746.
  GTP <=> Formamidopyrimidine nucleoside triphosphate. GTP + H2O <=> Formamidopyrimidine nucleoside triphosphate (R00428, EC 3.5.4.16). Catalysed by GTP cyclohydrolase IB: PI2015_0628.
  Formamidopyrimidine nucleoside triphosphate <=> 2,5-Diaminopyrimidine nucleoside triphosphate. Formamidopyrimidine nucleoside triphosphate + H2O <=> 2,5-Diaminopyrimidine nucleoside triphosphate + Formate (R05046, EC 3.5.4.16). Catalysed by GTP cyclohydrolase IB: PI2015_0628.
  2,5-Diaminopyrimidine nucleoside triphosphate <=> 2,5-Diamino-6-(5'-triphosphoryl-3',4'-trihydroxy-2'-oxopentyl)-amino-4-oxopyrimidine (R05048, EC 3.5.4.16). Catalysed by GTP cyclohydrolase IB: PI2015_0628.
  2,5-Diamino-6-(5'-triphosphoryl-3',4'-trihydroxy-2'-oxopentyl)-amino-4-oxopyrimidine <=> 7,8-Dihydroneopterin 3'-triphosphate. 7,8-Dihydroneopterin 3'-triphosphate + H2O <=> 2,5-Diamino-6-(5'-triphosphoryl-3',4'-trihydroxy-2'-oxopentyl)-amino-4-oxopyrimidine (R04639, EC 3.5.4.16). Catalysed by GTP cyclohydrolase IB: PI2015_0628.
  7,8-Dihydroneopterin 3'-triphosphate <=> 7,8-Dihydroneopterin. 7,8-Dihydroneopterin 3'-triphosphate + 3 H2O <=> 7,8-Dihydroneopterin + 3 Orthophosphate (R04620, EC 3.1.3.1). Catalysed by alkaline phosphatase: PI2015_2996, PI2015_2997, PI2015_3592.
  7,8-Dihydroneopterin <=> 6-(Hydroxymethyl)-7,8-dihydropterin. 7,8-Dihydroneopterin <=> Glycolaldehyde + 6-(Hydroxymethyl)-7,8-dihydropterin (R03504, EC 4.1.2.25). Catalysed by 7,8-dihydroneopterin aldolase/epimerase/oxygenase: PI2015_0765.
  6-(Hydroxymethyl)-7,8-dihydropterin <=> 6-Hydroxymethyl-7,8-dihydropterin diphosphate. ATP + 6-(Hydroxymethyl)-7,8-dihydropterin <=> AMP + 6-Hydroxymethyl-7,8-dihydropterin diphosphate (R03503, EC 2.7.6.3). Catalysed by 2-amino-4-hydroxy-6-hydroxymethyldihydropteridine diphosphokinase: PI2015_0766.
  5'-Methylthioadenosine <=> 5-Methylthio-D-ribose. 5'-Methylthioadenosine + H2O <=> Adenine + 5-Methylthio-D-ribose (R01401, EC 3.2.2.9). Catalysed by adenosylhomocysteine nucleosidase: PI2015_0625.
  S-Methyl-5-thio-D-ribose 1-phosphate <=> S-Methyl-5-thio-D-ribulose 1-phosphate (R04420, EC 5.3.1.23). Catalysed by methylthioribose-1-phosphate isomerase: PI2015_2938.
  Pyruvate <=> (S)-2-Acetolactate. (S)-2-Acetolactate + CO2 <=> 2 Pyruvate (R00226, EC 2.2.1.6). Catalysed by acetolactate synthase II small subunit: PI2015_0252.
  2-Oxobutanoate <=> (S)-2-Aceto-2-hydroxybutanoate. Pyruvate + 2-Oxobutanoate <=> (S)-2-Aceto-2-hydroxybutanoate + CO2 (R08648, EC 2.2.1.6). Catalysed by acetolactate synthase II small subunit: PI2015_0252.
  5-Phospho-alpha-D-ribose 1-diphosphate <=> 1-(5-Phospho-D-ribosyl)-ATP. 1-(5-Phospho-D-ribosyl)-ATP + Diphosphate <=> ATP + 5-Phospho-alpha-D-ribose 1-diphosphate (R01071, EC 2.4.2.17). Catalysed by ATP phosphoribosyltransferase: PI2015_3584.
  N-(5'-Phospho-D-1'-ribulosylformimino)-5-amino-1-(5''-phospho-D-ribosyl)-4-imidazolecarboxamide <=> D-erythro-1-(Imidazol-4-yl)glycerol 3-phosphate. N-(5'-Phospho-D-1'-ribulosylformimino)-5-amino-1-(5''-phospho-D-ribosyl)-4-imidazolecarboxamide + L-Glutamine <=> D-erythro-1-(Imidazol-4-yl)glycerol 3-phosphate + 1-(5'-Phosphoribosyl)-5-amino-4-imidazolecarboxamide + L-Glutamate (R04558, EC 4.3.2.10). Catalysed by imidazole glycerol-phosphate synthase subunit HisF: PI2015_3572.
  UDP-N-acetyl-alpha-D-glucosamine <=> UDP-3-O-(3-hydroxytetradecanoyl)-N-acetylglucosamine. (3R)-3-Hydroxytetradecanoyl-[acyl-carrier protein] + UDP-N-acetyl-alpha-D-glucosamine <=> Acyl-carrier protein + UDP-3-O-(3-hydroxytetradecanoyl)-N-acetylglucosamine (R04567, EC 2.3.1.129). Catalysed by UDP-N-acetylglucosamine acyltransferase: PI2015_2040.
  beta-D-Glucose 6-phosphate <=> D-Glucono-1,5-lactone 6-phosphate. beta-D-Glucose 6-phosphate + NADP+ <=> D-Glucono-1,5-lactone 6-phosphate + NADPH + H+ (R02736, EC 1.1.1.363, 1.1.1.49). Catalysed by glucose-6-phosphate 1-dehydrogenase: PI2015_1824.
  beta-D-Glucose 6-phosphate <=> D-Glucono-1,5-lactone 6-phosphate. beta-D-Glucose 6-phosphate + NAD+ <=> D-Glucono-1,5-lactone 6-phosphate + NADH + H+ (R10907, EC 1.1.1.363). Catalysed by glucose-6-phosphate 1-dehydrogenase: PI2015_1824.
  alpha-D-Glucose 6-phosphate <=> beta-D-Glucose 6-phosphate (R02739, EC 5.3.1.9). Catalysed by glucose-6-phosphate isomerase: PI2015_1825.
  Coproporphyrinogen III <=> Protoporphyrinogen IX. Coproporphyrinogen III + 2 S-Adenosyl-L-methionine <=> Protoporphyrinogen IX + 2 CO2 + 2 L-Methionine + 2 5'-Deoxyadenosine (R06895, EC 1.3.98.3). Catalysed by oxygen-independent coproporphyrinogen III oxidase: PI2015_0271.
  Malonyl-[acyl-carrier protein] <=> Malonyl-[acp] methyl ester. S-Adenosyl-L-methionine + Malonyl-[acyl-carrier protein] <=> S-Adenosyl-L-homocysteine + Malonyl-[acp] methyl ester (R09543, EC 2.1.1.197). Catalysed by malonyl-CoA O-methyltransferase: PI2015_1526.
  GTP <=> 2,5-Diamino-6-(5-phospho-D-ribosylamino)pyrimidin-4(3H)-one. GTP + 4 H2O <=> Formate + 2,5-Diamino-6-(5-phospho-D-ribosylamino)pyrimidin-4(3H)-one + 2 Orthophosphate (R00425, EC 3.5.4.25). Catalysed by GTP cyclohydrolase II: PI2015_0608.
  Riboflavin <=> FMN. ATP + Riboflavin <=> ADP + FMN (R00549, EC 2.7.1.26). Catalysed by riboflavin kinase / FMN adenylyltransferase: PI2015_0966.
  FMN <=> FAD. ATP + FMN <=> Diphosphate + FAD (R00161, EC 2.7.7.2). Catalysed by riboflavin kinase / FMN adenylyltransferase: PI2015_0966.
  Demethylmenaquinol <=> Menaquinol. Demethylmenaquinol + S-Adenosyl-L-methionine <=> Menaquinol + S-Adenosyl-L-homocysteine (R09736, EC 2.1.1.163). Catalysed by demethylmenaquinone methyltransferase / 2-methoxy-6-polyprenyl-1,4-benzoquinol methylase: PI2015_2943.
  2-Methoxy-6-all-trans-polyprenyl-1,4-benzoquinol <=> 5-Methoxy-2-methyl-3-(all-trans-polyprenyl)benzene-1,4-diol. S-Adenosyl-L-methionine + 2-Methoxy-6-all-trans-polyprenyl-1,4-benzoquinol <=> S-Adenosyl-L-homocysteine + 5-Methoxy-2-methyl-3-(all-trans-polyprenyl)benzene-1,4-diol (R09737, EC 2.1.1.201). Catalysed by demethylmenaquinone methyltransferase / 2-methoxy-6-polyprenyl-1,4-benzoquinol methylase: PI2015_2943.
  Adenosyl cobyrinate hexaamide <=> Adenosyl cobinamide. ATP + Adenosyl cobyrinate hexaamide + (R)-1-Aminopropan-2-ol <=> ADP + Orthophosphate + Adenosyl cobinamide (R07302, EC 6.3.1.10). Catalysed by adenosylcobinamide-phosphate synthase: PI2015_0624.
  Adenosyl cobyrinate hexaamide <=> Adenosyl cobinamide phosphate. Adenosyl cobyrinate hexaamide + D-1-Aminopropan-2-ol O-phosphate + ATP <=> Adenosyl cobinamide phosphate + ADP + Orthophosphate (R06529, EC 6.3.1.10). Catalysed by adenosylcobinamide-phosphate synthase: PI2015_0624.
  5-Carboxy-2-pentenoyl-CoA <=> (3S)-3-Hydroxyadipyl-CoA. 5-Carboxy-2-pentenoyl-CoA + H2O <=> (3S)-3-Hydroxyadipyl-CoA (R06942, EC 4.2.1.17). Catalysed by 3-hydroxyacyl-CoA dehydrogenase / enoyl-CoA hydratase / 3-hydroxybutyryl-CoA epimerase: PI2015_1012.
  (3S)-3-Hydroxyadipyl-CoA <=> 3-Oxoadipyl-CoA. (3S)-3-Hydroxyadipyl-CoA + NAD+ <=> 3-Oxoadipyl-CoA + NADH + H+ (R06941, EC 1.1.1.35). Catalysed by 3-hydroxyacyl-CoA dehydrogenase / enoyl-CoA hydratase / 3-hydroxybutyryl-CoA epimerase: PI2015_1012.
  3-Oxoadipyl-CoA <=> Succinyl-CoA. Succinyl-CoA + Acetyl-CoA <=> CoA + 3-Oxoadipyl-CoA (R00829, EC 2.3.1.16). Catalysed by acetyl-CoA acyltransferase: PI2015_1011.
  Quinolinate <=> Nicotinate D-ribonucleotide. Nicotinate D-ribonucleotide + Diphosphate + CO2 <=> Quinolinate + 5-Phospho-alpha-D-ribose 1-diphosphate (R03348, EC 2.4.2.19). Catalysed by nicotinate-nucleotide pyrophosphorylase (carboxylating): PI2015_2646.
  (Z)-But-2-ene-1,2,3-tricarboxylate <=> (2S,3R)-3-Hydroxybutane-1,2,3-tricarboxylate. (2S,3R)-3-Hydroxybutane-1,2,3-tricarboxylate <=> (Z)-But-2-ene-1,2,3-tricarboxylate + H2O (R04425, EC 4.2.1.99). Catalysed by aconitate hydratase 2 / 2-methylisocitrate dehydratase: PI2015_1276.
  (2S,3R)-3-Hydroxybutane-1,2,3-tricarboxylate <=> Succinate. (2S,3R)-3-Hydroxybutane-1,2,3-tricarboxylate <=> Pyruvate + Succinate (R00409, EC 4.1.3.30). Catalysed by methylisocitrate lyase: PI2015_1250.
  L-Galactose <=> L-Galactono-1,4-lactone. L-Galactose + NAD+ <=> L-Galactono-1,4-lactone + NADH + H+ (R07675, EC 1.1.1.122). Catalysed by D-threo-aldose 1-dehydrogenase: PI2015_0436.
  Oxaloacetate <=> L-Aspartate. L-Aspartate + 2-Oxoglutarate <=> Oxaloacetate + L-Glutamate (R00355, EC 2.6.1.1). Catalysed by aspartate aminotransferase: PI2015_1002.
  Pyruvate <=> L-Alanine. L-Alanine + 2-Oxoglutarate <=> Pyruvate + L-Glutamate (R00258, EC 2.6.1.2). Catalysed by alanine-synthesizing transaminase: PI2015_1615.
  N-Acetyl-L-citrulline <=> L-Citrulline. N-Acetyl-L-citrulline + H2O <=> Acetate + L-Citrulline (R09107, EC 3.5.1.16). Catalysed by acetylornithine deacetylase: PI2015_0775.
  D-4'-Phosphopantothenate <=> (R)-4'-Phosphopantothenoyl-L-cysteine. CTP + D-4'-Phosphopantothenate + L-Cysteine <=> CMP + Diphosphate + (R)-4'-Phosphopantothenoyl-L-cysteine (R04231, EC 6.3.2.5). Catalysed by phosphopantothenoylcysteine decarboxylase / phosphopantothenate---cysteine ligase: PI2015_2618.
  (R)-4'-Phosphopantothenoyl-L-cysteine <=> Pantetheine 4'-phosphate. (R)-4'-Phosphopantothenoyl-L-cysteine <=> Pantetheine 4'-phosphate + CO2 (R03269, EC 4.1.1.36). Catalysed by phosphopantothenoylcysteine decarboxylase / phosphopantothenate---cysteine ligase: PI2015_2618.
  6-Carboxy-5,6,7,8-tetrahydropterin <=> 7-Carboxy-7-carbaguanine. 6-Carboxy-5,6,7,8-tetrahydropterin <=> 7-Carboxy-7-carbaguanine + Ammonia (R10002, EC 4.3.99.3). Catalysed by 7-carboxy-7-deazaguanine synthase: PI2015_1851.
  Phosphoenolpyruvate + D-Erythrose 4-phosphate <=> 2-Dehydro-3-deoxy-D-arabino-heptonate 7-phosphate. Phosphoenolpyruvate + D-Erythrose 4-phosphate + H2O <=> 2-Dehydro-3-deoxy-D-arabino-heptonate 7-phosphate + Orthophosphate (R01826, EC 2.5.1.54). Catalysed by 3-deoxy-7-phosphoheptulonate synthase: PI2015_3647.
  Acetyl phosphate <=> Acetyl-CoA. Acetyl-CoA + Orthophosphate <=> CoA + Acetyl phosphate (R00230, EC 2.3.1.8). Catalysed by phosphate acetyltransferase: PI2015_1318.
  2-Oxo-3-hydroxy-4-phosphobutanoate <=> O-Phospho-4-hydroxy-L-threonine. O-Phospho-4-hydroxy-L-threonine + 2-Oxoglutarate <=> 2-Oxo-3-hydroxy-4-phosphobutanoate + L-Glutamate (R05085, EC 2.6.1.52). Catalysed by phosphoserine aminotransferase: PI2015_1420.
  2-Dehydro-3-deoxy-D-gluconate <=> 2-Dehydro-3-deoxy-6-phospho-D-gluconate. ATP + 2-Dehydro-3-deoxy-D-gluconate <=> ADP + 2-Dehydro-3-deoxy-6-phospho-D-gluconate (R01541, EC 2.7.1.45). Catalysed by 2-dehydro-3-deoxygluconokinase: PI2015_1884.
  D-Galactonate <=> 2-Dehydro-3-deoxy-D-galactonate. D-Galactonate <=> 2-Dehydro-3-deoxy-D-galactonate + H2O (R03033, EC 4.2.1.6). Catalysed by galactonate dehydratase: PI2015_2744.
  L-Lysine <=> Cadaverine. L-Lysine <=> Cadaverine + CO2 (R00462, EC 4.1.1.18). Catalysed by lysine decarboxylase: PI2015_3060.
  Adenosine <=> Inosine. Adenosine + H2O <=> Inosine + Ammonia (R01560, EC 3.5.4.4). Catalysed by adenosine deaminase: PI2015_0102.
  Thiamin monophosphate <=> Thiamine. Thiamin monophosphate + H2O <=> Thiamine + Orthophosphate (R02135, EC 3.1.3.1). Catalysed by alkaline phosphatase: PI2015_2996, PI2015_2997, PI2015_3592.
  UDP-N-acetyl-alpha-D-glucosamine <=> UDP-2-acetamido-2,6-dideoxy-beta-L-arabino-hexos-4-ulose. UDP-N-acetyl-alpha-D-glucosamine <=> UDP-2-acetamido-2,6-dideoxy-beta-L-arabino-hexos-4-ulose + H2O (R09697, EC 4.2.1.115). Catalysed by UDP-N-acetylglucosamine 4,6-dehydratase: PI2015_2205.
  N-Carbamoyl-L-aspartate <=> (S)-Dihydroorotate. (S)-Dihydroorotate + H2O <=> N-Carbamoyl-L-aspartate (R01993, EC 3.5.2.3). Catalysed by dihydroorotase: PI2015_1783.
  Orotate + 5-Phospho-alpha-D-ribose 1-diphosphate <=> Orotidine 5'-phosphate. Orotidine 5'-phosphate + Diphosphate <=> Orotate + 5-Phospho-alpha-D-ribose 1-diphosphate (R01870, EC 2.4.2.10). Catalysed by orotate phosphoribosyltransferase: PI2015_2775.
  Orotidine 5'-phosphate <=> UMP. Orotidine 5'-phosphate <=> UMP + CO2 (R00965, EC 4.1.1.23). Catalysed by orotidine-5'-phosphate decarboxylase: PI2015_1427.
  L-Histidine <=> Urocanate. L-Histidine <=> Urocanate + Ammonia (R01168, EC 4.3.1.3). Catalysed by histidine ammonia-lyase: PI2015_0279.
  Starch <=> Maltodextrin. Starch + n H2O <=> (n+1) Maltodextrin (R11261, EC 3.2.1.68). Catalysed by isoamylase: PI2015_3523.
  L-Threonine <=> 2-Oxobutanoate. L-Threonine <=> 2-Oxobutanoate + Ammonia (R00996, EC 4.3.1.19). Catalysed by threonine dehydratase: PI2015_0254.
  (Gal)1 (GlcNAc)2 (S)1 <=> (Gal)1 (GlcNAc)1 (S)1. G13074 + H2O <=> G01391 + N-Acetyl-D-glucosamine (R07809, EC 3.2.1.52). Catalysed by hexosaminidase: PI2015_3174.
  (Gal)1 (GlcNAc)2 (S)2 <=> (Gal)1 (GlcNAc)1 (S)1. G13073 + H2O <=> G01391 + N-Acetyl-D-glucosamine 6-sulfate (R07810, EC 3.2.1.52). Catalysed by hexosaminidase: PI2015_3174.
  S-Adenosyl-L-homocysteine <=> S-Ribosyl-L-homocysteine. S-Adenosyl-L-homocysteine + H2O <=> S-Ribosyl-L-homocysteine + Adenine (R00194, EC 3.2.2.9). Catalysed by adenosylhomocysteine nucleosidase: PI2015_0625.
  dTDP <=> dTTP. ATP + dTDP <=> ADP + dTTP (R02093, EC 2.7.4.6). Catalysed by nucleoside-diphosphate kinase: PI2015_3216.
  UDP-2,4-bis(acetamido)-2,4,6-trideoxy-beta-L-altropyranose <=> 2,4-Bis(acetamido)-2,4,6-trideoxy-beta-L-altropyranose. UDP-2,4-bis(acetamido)-2,4,6-trideoxy-beta-L-altropyranose + H2O <=> 2,4-Bis(acetamido)-2,4,6-trideoxy-beta-L-altropyranose + UDP (R09834, EC 3.6.1.57). Catalysed by UDP-2,4-diacetamido-2,4,6-trideoxy-beta-L-altropyranose hydrolase: PI2015_2210.
  Chorismate <=> Anthranilate. Chorismate + Ammonia <=> Anthranilate + Pyruvate + H2O (R00985, EC 4.1.3.27). Catalysed by anthranilate synthase component II: PI2015_1650.
  Chorismate <=> Anthranilate. Chorismate + L-Glutamine <=> Anthranilate + Pyruvate + L-Glutamate (R00986, EC 4.1.3.27). Catalysed by anthranilate synthase component II: PI2015_1650.
  L-Aspartate <=> beta-Alanine. L-Aspartate <=> beta-Alanine + CO2 (R00489, EC 4.1.1.11). Catalysed by aspartate 1-decarboxylase: PI2015_0774.
  O-Phospho-L-homoserine <=> L-Threonine. O-Phospho-L-homoserine + H2O <=> L-Threonine + Orthophosphate (R01466, EC 4.2.3.1). Catalysed by threonine synthase: PI2015_0712.
  Acetyl-CoA + Malonyl-[acyl-carrier protein] <=> Acetoacetyl-[acp]. Acetyl-CoA + Malonyl-[acyl-carrier protein] <=> Acetoacetyl-[acp] + CoA + CO2 (R10707, EC 2.3.1.180). Catalysed by 3-oxoacyl-[acyl-carrier-protein] synthase III: PI2015_3400.
  L-Serine <=> Pyruvate. L-Serine <=> Pyruvate + Ammonia (R00220, EC 4.3.1.19). Catalysed by threonine dehydratase: PI2015_0254.
  8-Amino-7-(carboxyamino)nonanoate <=> Dethiobiotin. 8-Amino-7-(carboxyamino)nonanoate + ATP <=> Dethiobiotin + ADP + Orthophosphate (R12934, EC 6.3.3.3). Catalysed by dethiobiotin synthetase: PI2015_1525.
  1D-myo-Inositol 3-phosphate <=> myo-Inositol. 1D-myo-Inositol 3-phosphate + H2O <=> myo-Inositol + Orthophosphate (R01187, EC 3.1.3.25). Catalysed by myo-inositol-1(or 4)-monophosphatase: PI2015_2707.
  N-Acetylputrescine <=> N4-Acetylaminobutanal. N-Acetylputrescine + H2O + Oxygen <=> N4-Acetylaminobutanal + Ammonia + Hydrogen peroxide (R04025, EC 1.4.3.4). Catalysed by monoamine oxidase: PI2015_1668.
  Adenylyl sulfate <=> 3'-Phosphoadenylyl sulfate. ATP + Adenylyl sulfate <=> ADP + 3'-Phosphoadenylyl sulfate (R00509, EC 2.7.1.25). Catalysed by adenylylsulfate kinase: PI2015_0221.
  UDP-alpha-D-galactose <=> UDP-glucose. UDP-glucose <=> UDP-alpha-D-galactose (R00291, EC 5.1.3.2). Catalysed by UDP-glucose 4-epimerase: PI2015_0375.
  Phenylpyruvate <=> L-Phenylalanine. L-Phenylalanine + 2-Oxoglutarate <=> Phenylpyruvate + L-Glutamate (R00694, EC 2.6.1.1). Catalysed by aspartate aminotransferase: PI2015_1002.
  alpha-D-Glucose 6-phosphate <=> D-Glucose 1-phosphate. D-Glucose 1-phosphate <=> alpha-D-Glucose 6-phosphate (R00959, EC 5.4.2.2). Catalysed by phosphoglucomutase: PI2015_1553.
  N,N'-Diacetyllegionaminate <=> CMP-N,N'-diacetyllegionaminate. CTP + N,N'-Diacetyllegionaminate <=> CMP-N,N'-diacetyllegionaminate + Diphosphate (R10182, EC 2.7.7.82). Catalysed by CMP-N,N'-diacetyllegionaminic acid synthase: PI2015_0476.
  O-Acetyl-L-serine + Hydrogen sulfide <=> L-Cysteine. O-Acetyl-L-serine + Hydrogen sulfide <=> L-Cysteine + Acetate (R00897, EC 2.5.1.47). Catalysed by cysteine synthase: PI2015_1103.
  gamma-L-Glutamyl-L-cysteine <=> Glutathione. ATP + gamma-L-Glutamyl-L-cysteine + Glycine <=> ADP + Orthophosphate + Glutathione (R00497, EC 6.3.2.3). Catalysed by glutathione synthase: PI2015_2522.
  Hexadecanoic acid <=> Palmitoyl-CoA. ATP + Hexadecanoic acid + CoA <=> AMP + Palmitoyl-CoA + Diphosphate (R01280, EC 6.2.1.3). Catalysed by long-chain-fatty-acid---CoA ligase: PI2015_3594.
  2-Oxoadipate <=> Glutaryl-CoA. 2-Oxoadipate + CoA + NAD+ <=> Glutaryl-CoA + CO2 + NADH + H+ (R01933, EC 1.2.1.-). Catalysed by dihydrolipoyl dehydrogenase: PI2015_2243, PI2015_2640.
  Retinol <=> Retinal. Retinol + NAD+ <=> Retinal + NADH + H+ (R02124, EC 1.1.1.1). Catalysed by S-(hydroxymethyl)glutathione dehydrogenase / alcohol dehydrogenase: PI2015_1379.
  (S)-3-Hydroxybutanoyl-CoA <=> (R)-3-Hydroxybutanoyl-CoA (R03276, EC 5.1.2.3). Catalysed by 3-hydroxyacyl-CoA dehydrogenase / enoyl-CoA hydratase / 3-hydroxybutyryl-CoA epimerase: PI2015_1012.
  Crotonoyl-CoA <=> Butanoyl-CoA. Butanoyl-CoA + NAD+ <=> Crotonoyl-CoA + NADH + H+ (R01171, EC 1.3.1.44). Catalysed by enoyl-[acyl-carrier protein] reductase / trans-2-enoyl-CoA reductase (NAD+): PI2015_0825.
  Propanoyl-CoA <=> Propanoyl phosphate. Propanoyl-CoA + Orthophosphate <=> Propanoyl phosphate + CoA (R00921, EC 2.3.1.8). Catalysed by phosphate acetyltransferase: PI2015_1318.
  Propanoyl-CoA <=> 2-Methylacetoacetyl-CoA. Propanoyl-CoA + Acetyl-CoA <=> CoA + 2-Methylacetoacetyl-CoA (R00927, EC 2.3.1.16). Catalysed by acetyl-CoA acyltransferase: PI2015_1011.
  Propanoyl-CoA <=> Enzyme N6-(S-propyldihydrolipoyl)lysine. Propanoyl-CoA + Enzyme N6-(dihydrolipoyl)lysine <=> CoA + Enzyme N6-(S-propyldihydrolipoyl)lysine (R10998, EC 2.3.1.168). Catalysed by 2-oxoisovalerate dehydrogenase E2 component (dihydrolipoyl transacylase): PI2015_1549.
  L-Glutamate <=> L-Glutamine. L-Glutamine + H2O <=> L-Glutamate + Ammonia (R00256, EC 3.5.1.2, 6.3.5.5). Catalysed by glutaminase: PI2015_0732; carbamoyl-phosphate synthase large subunit: PI2015_1731, PI2015_2212; carbamoyl-phosphate synthase small subunit: PI2015_1732.
  2-Oxoglutaramate <=> 2-Oxoglutarate. 2-Oxoglutaramate + H2O <=> 2-Oxoglutarate + Ammonia (R00269, EC 3.5.1.3). Catalysed by omega-amidase: PI2015_2933.
